# Cationic antimicrobial peptide (CAMP) resistance - Helicobacter pylori Shi417
KEGG pathway hhr01503
Organism: Helicobacter pylori Shi417 (Prokaryotes > Bacteria > Campylobacterota > Helicobacter)
Projected from a reference pathway through KEGG orthologs, so not all of it need apply to this organism.
Class: Human Diseases > Drug resistance: antimicrobial

Interactions and regulation (reference wiring, genes placed by orthology)
* Key: -> activation, -| inhibition, => induced expression, =| repressed expression, --- binding, -+- dissociation, ..> indirect effect, -/- lost interaction, ... state change.
* HPSH417_06760 [lpxA] -> KDO2-lipid A

Genes
* HPSH417_00100: lipid A phosphoethanolamine transferase [K03760; EC 2.7.8.43]
* HPSH417_03740: N-acetylmuramoyl-L-alanine amidase [K01448; EC 3.5.1.28]
* HPSH417_02140: protease DO [K04771; EC 3.4.21.107]
* HPSH417_06760: UDP-N-acetylglucosamine acyltransferase [K00677; EC 2.3.1.129]
